Sterol Metabolism in Saccharomyces cerevisiae S288C
Subsystem of DBVPG1788 (cdanielmachado/yeast_36_strains), a genome-scale metabolic model of Saccharomyces cerevisiae S288C. It holds 33 reactions and 22 genes.
The model file names no subsystems; reactions are grouped by the subsystem or pathway that their identifiers have in BiGG, VMH, KEGG or MetaCyc, so a group may be only a fragment of its pathway.

- 0.01 Episterol ester yeast specific + H2O → 0.01 Episterol + H+ + 0.02 Hexadecanoate (n-C16:0) + 0.655 Hexadecenoate (n-C16:1) + 0.01 Hexacosanoate n C260 + 0.03 Octadecanoate (n-C18:0) + 0.27 Octadecenoate (n-C18:1) + 0.015 Tetradecanoate (n-C14:0) in the extracellular space. Episterol ester hydrolase  yeast specific  extracellular, encoded by YEH2.
- 0.01 Ergosterol ester yeast specific + H2O → 0.01 Ergosterol + H+ + 0.02 Hexadecanoate (n-C16:0) + 0.655 Hexadecenoate (n-C16:1) + 0.01 Hexacosanoate n C260 + 0.03 Octadecanoate (n-C18:0) + 0.27 Octadecenoate (n-C18:1) + 0.015 Tetradecanoate (n-C14:0) in the extracellular space. Ergosterol ester hydrolase  yeast specific  extracellular, encoded by YEH2.
- 0.01 Fecosterol ester yeast specific + H2O → 0.01 Fecosterol + H+ + 0.02 Hexadecanoate (n-C16:0) + 0.655 Hexadecenoate (n-C16:1) + 0.01 Hexacosanoate n C260 + 0.03 Octadecanoate (n-C18:0) + 0.27 Octadecenoate (n-C18:1) + 0.015 Tetradecanoate (n-C14:0) in the extracellular space. Fecosterol ester hydrolase  yeast specific  extracellular, encoded by YEH2.
- H2O + 0.01 Lanosterol ester yeast specific → H+ + 0.02 Hexadecanoate (n-C16:0) + 0.655 Hexadecenoate (n-C16:1) + 0.01 Hexacosanoate n C260 + 0.01 Lanosterol + 0.03 Octadecanoate (n-C18:0) + 0.27 Octadecenoate (n-C18:1) + 0.015 Tetradecanoate (n-C14:0) in the extracellular space. Lanosterol ester hydrolase  yeast specific  extracellular, encoded by YEH2.
- S Squalene 2 3 epoxide → Lanosterol in the cytosol. Lanosterol synthase (EC 5.4.99.7), encoded by ERG7.
- 0.655 Hexadecenoyl-CoA (n-C16:1CoA) + 0.01 Hexacosanoyl CoA n C260CoA + 0.01 Lanosterol + 0.27 Octadecenoyl-CoA (n-C18:1CoA) + 0.02 Palmitoyl-CoA (n-C16:0CoA) + 0.03 Stearoyl-CoA (n-C18:0CoA) + 0.015 Tetradecanoyl-CoA (n-C14:0CoA) → CoA + 0.01 Lanosterol ester yeast specific in the cytosol. Acyl CoAlanosterol acyltransferase  yeast specific, encoded by ARE1.
- H2O + 0.01 Lanosterol ester yeast specific → H+ + 0.02 Hexadecanoate (n-C16:0) + 0.655 Hexadecenoate (n-C16:1) + 0.01 Hexacosanoate n C260 + 0.01 Lanosterol + 0.03 Octadecanoate (n-C18:0) + 0.27 Octadecenoate (n-C18:1) + 0.015 Tetradecanoate (n-C14:0) in the cytosol. Lanosterol ester hydrolase  yeast specific, encoded by TGL1 or YEH1.
- 2 H+ + Lanosterol + 3 NADH + 3 O2 → 4 4 dimethylcholesta 8 14 24 trienol + Formate + 4 H2O + 3 NAD+ in the cytosol. Cytochrome P450 lanosterol 14 alpha demethylase  NAD, encoded by (ERG11 and CYB5 and MCR1) or (CYB5 and CBR1 and ERG11).
- 4 4 dimethylcholesta 8 14 24 trienol + H+ + NADPH → 4 4 dimethylzymosterol + NADP+ in the cytosol. C 14 sterol reductase, encoded by ERG24.
- 4 4 dimethylzymosterol + 3 H+ + 3 NADPH + 3 O2 → 4 Methylzymosterol intermediate 1 + 4 H2O + 3 NADP+ in the cytosol. C 4 sterol methyl oxidase  4 4 dimethylzymosterol, encoded by ERG25.
- 4 Methylzymosterol intermediate 1 + NAD+ → 4 Methylzymosterol intermediate 2 + CO2 + H+ + NADH in the cytosol. C 3 sterol dehydrogenase  4 methylzymosterol (EC 5.3.3.1), encoded by ERG26.
- 4 Methylzymosterol intermediate 2 + H+ + NADPH → 4 methylzymosterol + NADP+ in the cytosol. C 3 sterol keto reductase  4 methylzymosterol (EC 1.1.1.270), encoded by ERG27.
- 4 methylzymosterol + 3 H+ + 3 NADPH + 3 O2 → 4 H2O + 3 NADP+ + Zymosterol intermediate 1 in the cytosol. C 4 sterol methyl oxidase  4 methylzymosterol, encoded by ERG25.
- NAD+ + Zymosterol intermediate 1 → CO2 + H+ + NADH + Zymosterol intermediate 2 in the cytosol. C 3 sterol dehydrogenase  zymosterol (EC 5.3.3.1), encoded by ERG26.
- H+ + NADPH + Zymosterol intermediate 2 → NADP+ + Zymosterol in the cytosol. C 3 sterol keto reductase  zymosterol, encoded by ERG27.
- S-Adenosyl-L-methionine + O2 + Zymosterol → S-Adenosyl-L-homocysteine + Ergosta 5 7 22 24 28 tetraen 3beta ol + 2 H2O + H+ in the cytosol. Cholestenol delta isomerase  lumped reaction (EC 5.3.3.5), no gene assigned.
- S-Adenosyl-L-methionine + Zymosterol → S-Adenosyl-L-homocysteine + Fecosterol + H+ in the cytosol. S adenosyl methionine delta 24 sterol c methyltransferase (EC 2.1.1.41), encoded by ERG6.
- Fecosterol → Episterol in the cytosol. C 8 sterol isomerase, encoded by ERG2.
- Episterol + H+ + NADPH + O2 → Ergosta 5 7 24 28 trienol + 2 H2O + NADP+ in the cytosol. C 5 sterol desaturase, encoded by ERG3.
- Ergosta 5 7 24 28 trienol + H+ + NADPH + O2 → Ergosta 5 7 22 24 28 tetraen 3beta ol + 2 H2O + NADP+ in the cytosol. C 22 sterol desaturase  NADP, encoded by ERG5 and NCP1.
- Ergosta 5 7 24 28 trienol + H+ + NADH + O2 → Ergosta 5 7 22 24 28 tetraen 3beta ol + 2 H2O + NAD+ in the cytosol. C 22 sterol desaturase  NAD, encoded by (CYB5 and CBR1 and ERG5) or (ERG5 and CYB5 and MCR1).
- 0.01 Episterol + 0.655 Hexadecenoyl-CoA (n-C16:1CoA) + 0.01 Hexacosanoyl CoA n C260CoA + 0.27 Octadecenoyl-CoA (n-C18:1CoA) + 0.02 Palmitoyl-CoA (n-C16:0CoA) + 0.03 Stearoyl-CoA (n-C18:0CoA) + 0.015 Tetradecanoyl-CoA (n-C14:0CoA) → CoA + 0.01 Episterol ester yeast specific in the cytosol. Acyl CoAepisterol acyltransferase  yeast specific, encoded by ARE1.
- 0.01 Episterol ester yeast specific + H2O → 0.01 Episterol + H+ + 0.02 Hexadecanoate (n-C16:0) + 0.655 Hexadecenoate (n-C16:1) + 0.01 Hexacosanoate n C260 + 0.03 Octadecanoate (n-C18:0) + 0.27 Octadecenoate (n-C18:1) + 0.015 Tetradecanoate (n-C14:0) in the cytosol. Episterol ester hydrolase  yeast specific, encoded by YEH1 or TGL1.
- 0.01 Fecosterol + 0.655 Hexadecenoyl-CoA (n-C16:1CoA) + 0.01 Hexacosanoyl CoA n C260CoA + 0.27 Octadecenoyl-CoA (n-C18:1CoA) + 0.02 Palmitoyl-CoA (n-C16:0CoA) + 0.03 Stearoyl-CoA (n-C18:0CoA) + 0.015 Tetradecanoyl-CoA (n-C14:0CoA) → CoA + 0.01 Fecosterol ester yeast specific in the cytosol. Acyl CoAfecosterol acyltransferase  yeast specific, encoded by ARE1.
- 0.01 Fecosterol ester yeast specific + H2O → 0.01 Fecosterol + H+ + 0.02 Hexadecanoate (n-C16:0) + 0.655 Hexadecenoate (n-C16:1) + 0.01 Hexacosanoate n C260 + 0.03 Octadecanoate (n-C18:0) + 0.27 Octadecenoate (n-C18:1) + 0.015 Tetradecanoate (n-C14:0) in the cytosol. Fecosterol ester hydrolase  yeast specific, encoded by TGL1 or YEH1.
- 0.655 Hexadecenoyl-CoA (n-C16:1CoA) + 0.01 Hexacosanoyl CoA n C260CoA + 0.27 Octadecenoyl-CoA (n-C18:1CoA) + 0.02 Palmitoyl-CoA (n-C16:0CoA) + 0.03 Stearoyl-CoA (n-C18:0CoA) + 0.015 Tetradecanoyl-CoA (n-C14:0CoA) + 0.01 Zymosterol → CoA + 0.01 Zymosterol ester yeast specific in the cytosol. Acyl CoAzymosterol acyltransferase  yeast specific, encoded by ARE1.
- H2O + 0.01 Zymosterol ester yeast specific → H+ + 0.02 Hexadecanoate (n-C16:0) + 0.655 Hexadecenoate (n-C16:1) + 0.01 Hexacosanoate n C260 + 0.03 Octadecanoate (n-C18:0) + 0.27 Octadecenoate (n-C18:1) + 0.015 Tetradecanoate (n-C14:0) + 0.01 Zymosterol in the cytosol. Zymosterol ester hydrolase  yeast specific, encoded by TGL1 or YEH1.
- H+ + NADH + O2 + Squalene → S Squalene 2 3 epoxide + H2O + NAD+ in the endoplasmic reticulum. Squalene epoxidase  endoplasmic reticular  NAD, encoded by (CYB5 and CBR1 and ERG1) or (ERG1 and CYB5 and MCR1).
- 2 Farnesyl diphosphate + H+ + NADPH → NADP+ + 2 Diphosphate + Squalene in the cytosol. Squalene synthase (EC 2.5.1.21), encoded by ERG9.
- H2O + 0.01 Zymosterol ester yeast specific → H+ + 0.02 Hexadecanoate (n-C16:0) + 0.655 Hexadecenoate (n-C16:1) + 0.01 Hexacosanoate n C260 + 0.03 Octadecanoate (n-C18:0) + 0.27 Octadecenoate (n-C18:1) + 0.015 Tetradecanoate (n-C14:0) + 0.01 Zymosterol in the extracellular space. Zymosterol ester hydrolase  yeast specific  extracellular, encoded by YEH2.
- 0.01 Ergosterol + 0.655 Hexadecenoyl-CoA (n-C16:1CoA) + 0.01 Hexacosanoyl CoA n C260CoA + 0.27 Octadecenoyl-CoA (n-C18:1CoA) + 0.02 Palmitoyl-CoA (n-C16:0CoA) + 0.03 Stearoyl-CoA (n-C18:0CoA) + 0.015 Tetradecanoyl-CoA (n-C14:0CoA) → CoA + 0.01 Ergosterol ester yeast specific in the cytosol. Acyl CoAergosterol acyltransferase  yeast specific, encoded by ARE1 or ARE2.
- 0.01 Ergosterol ester yeast specific + H2O → 0.01 Ergosterol + H+ + 0.02 Hexadecanoate (n-C16:0) + 0.655 Hexadecenoate (n-C16:1) + 0.01 Hexacosanoate n C260 + 0.03 Octadecanoate (n-C18:0) + 0.27 Octadecenoate (n-C18:1) + 0.015 Tetradecanoate (n-C14:0) in the cytosol. Ergosterol ester hydrolase  yeast specific, encoded by TGL1 or YEH1.
- Ergosterol + UDPglucose → Ergosterol 3 beta D glucoside + H+ + UDP in the cytosol. UDP glucoseergosterol glucosyltransferase (EC 2.4.1.173), encoded by ATG26.